Citric Acid Cycle in Escherichia coli str. K-12 substr. MG1655
Subsystem of MODELID_3307911_with_groups (cnapy-org/metabolic-pathway-maps), a genome-scale metabolic model of Escherichia coli str. K-12 substr. MG1655. It holds 13 reactions and 22 genes.
The model file names no subsystems; reactions are grouped by the subsystem or pathway that their identifiers have in BiGG, VMH, KEGG or MetaCyc, so a group may be only a fragment of its pathway.

- Fumarate + 2-Demethylmenaquinol 8 -> Succinate + 2-Demethylmenaquinone 8 in the cytosol. fumarate reductase (EC 1.3.99.1), encoded by frdD [b4151] and frdA [b4154] and frdB [b4153] and frdC [b4152].
- Succinate + ATP + CoA <-> ADP + Phosphate + Succinyl-CoA in the cytosol. succinyl-CoA synthetase (ADP-forming) (EC 6.2.1.5), encoded by sucC [b0728] and sucD [b0729].
- H2O + Fumarate <-> L-Malate in the cytosol. fumarase (EC 4.2.1.2), encoded by fumA [b1612] or fumC [b1611] or fumB [b4122].
- L-Malate + NAD+ <-> Oxaloacetate + H+ + NADH in the cytosol. malate dehydrogenase (EC 1.1.1.299, 1.1.1.37), encoded by mdh [b3236].
- Acetyl-CoA + H2O + Oxaloacetate -> Citrate + H+ + CoA in the cytosol. citrate synthase (EC 2.3.3.1, 2.3.3.16, 2.3.3.3), encoded by gltA [b0720].
- Citrate <-> H2O + cis-Aconitate in the cytosol. aconitase (half-reaction A, Citrate hydro-lyase) (EC 4.2.1.3), encoded by acnB [b0118] or acnA [b1276].
- H2O + cis-Aconitate <-> Isocitrate in the cytosol. aconitase (half-reaction B, Isocitrate hydro-lyase) (EC 4.2.1.3), encoded by acnB [b0118] or acnA [b1276].
- Isocitrate + NADP+ <-> NADPH + CO2 + 2-Oxoglutarate in the cytosol. isocitrate dehydrogenase (NADP) (EC 1.1.1.42), encoded by icd [b1136].
- 2-Oxoglutarate + NAD+ + CoA -> CO2 + NADH + Succinyl-CoA in the cytosol. _2-Oxogluterate dehydrogenase (EC 1.2.1.52, 1.2.4.2, 1.8.1.4), encoded by sucB [b0727] and lpd [b0116] and sucA [b0726].
- Citrate -> Acetate + Oxaloacetate in the cytosol. Citrate lyase (EC 4.1.3.6), encoded by citF [b0615] and citE [b0616] and citD [b0617] and citX [b0614].
- L-Malate + Ubiquinone-8 -> Ubiquinol-8 + Oxaloacetate in the cytosol. Malate dehydrogenase (ubiquinone 8 as acceptor), encoded by mqo [b2210].
- L-Malate + Menaquinone 8 -> Menaquinol 8 + Oxaloacetate in the cytosol. Malate dehydrogenase (menaquinone 8 as acceptor), encoded by mqo [b2210].
- Menaquinol 8 + Fumarate -> Menaquinone 8 + Succinate in the cytosol. fumarate reductase, encoded by frdD [b4151] and frdA [b4154] and frdB [b4153] and frdC [b4152].